Pathway: Ribosome - Dietzia sp. DQ12-45-1b
KEGG pathway did03010
Organism: Dietzia sp. DQ12-45-1b (Prokaryotes > Bacteria > Actinomycetota > Dietzia)
Derived from the reference map by orthology, which does not show that the pathway is active here.
Only part of this genome's gene assignments is listed here.
Class: Genetic Information Processing > Translation

## Genes
- GJR88_rRNA1: 23S ribosomal RNA [K01980]
- GJR88_03891: 50S ribosomal protein L1 [K02863]
- GJR88_03883: 50S ribosomal protein L7/L12 [K02935]
- GJR88_05262: 30S ribosomal protein S6 [K02990]
